One subsystem of The Consensus Genome-Scale Metabolic Model of Yeast (hongzhonglu/digital_cell_course), a genome-scale metabolic model of Saccharomyces cerevisiae S288C: 17 reactions and 10 genes.

- 2-oxobutanoate + H+ + pyruvate → (S)-2-acetyl-2-hydroxybutanoate + CO2 in the mitochondrion. 2-aceto-2-hydroxybutanoate synthase (EC 2.2.1.6), encoded by (ILV6 and ILV2) or ILV2. PMID 8972574.
- (S)-2-acetyl-2-hydroxybutanoate + H+ + NADPH → (2R,3R)-2,3-dihydroxy-3-methylpentanoate + NADP(+) in the mitochondrion. ketol-acid reductoisomerase (2-aceto-2-hydroxybutanoate) (EC 1.1.1.86), encoded by ILV5. PMID 3027658.
- (2R,3R)-2,3-dihydroxy-3-methylpentanoate → (S)-3-methyl-2-oxopentanoate + H2O in the mitochondrion. dihydroxy-acid dehydratase (2,3-dihydroxy-3-methylpentanoate) (EC 4.2.1.9), encoded by ILV3. PMID 14576278.
- 3-methyl-2-oxobutanoate + acetyl-CoA + H2O → 2-isopropylmalate + CoA + H+ in the cytoplasm. 2-isopropylmalate synthase (EC 2.3.3.13), encoded by LEU4 or LEU9. PMID 6090272.
- 2-isopropylmaleic acid + H2O ⇌ 2-isopropylmalate in the cytoplasm. 2-isopropylmalate hydratase (EC 4.2.1.33), encoded by LEU1. PMID 3071717.
- (2S)-2-isopropyl-3-oxosuccinate + H+ → 4-methyl-2-oxopentanoate + CO2 in the mitochondrion. 2-oxo-4-methyl-3-carboxypentanoate decarboxylation (EC 2.6.1.42), no gene assigned.
- (2R,3S)-3-isopropylmalate ⇌ 2-isopropylmaleic acid + H2O in the cytoplasm. 3-isopropylmalate dehydratase (EC 4.2.1.33), encoded by LEU1. PMID 3071717.
- (2R,3S)-3-isopropylmalate + NAD → (2S)-2-isopropyl-3-oxosuccinate + H+ + NADH in the cytoplasm. 3-isopropylmalate dehydrogenase (EC 1.1.1.85), encoded by LEU2. PMID 6297759.
- (2S)-2-isopropyl-3-oxosuccinate + H+ → 4-methyl-2-oxopentanoate + CO2 in the cytoplasm. 2-oxo-4-methyl-3-carboxypentanoate decarboxylation (EC 2.6.1.42), no gene assigned.
- 2-oxoglutarate + L-leucine ⇌ 4-methyl-2-oxopentanoate + L-glutamate in the cytoplasm. leucine transaminase (EC 2.6.1.42), encoded by BAT2. PMID 9748245.
- 2-oxoglutarate + L-isoleucine ⇌ (S)-3-methyl-2-oxopentanoate + L-glutamate in the cytoplasm. isoleucine transaminase (EC 2.6.1.42), encoded by BAT2. PMID 8798704.
- H+ + 2 pyruvate → 2-acetyllactic acid + CO2 in the mitochondrion. acetolactate synthase (EC 2.2.1.6), encoded by (ILV6 and ILV2) or ILV2. PMID 8972574.
- 2-acetyllactic acid + H+ + NADPH → (R)-2,3-dihydroxy-3-methylbutanoate + NADP(+) in the mitochondrion. acetohydroxy acid isomeroreductase (EC 1.1.1.86), encoded by ILV5. PMID 8972574.
- (R)-2,3-dihydroxy-3-methylbutanoate → 3-methyl-2-oxobutanoate + H2O in the mitochondrion. dihydroxy-acid dehydratase (2,3-dihydroxy-3-methylbutanoate) (EC 4.2.1.9), encoded by ILV3. PMID 14576278.
- 3-methyl-2-oxobutanoate + acetyl-CoA + H2O → 2-isopropylmalate + CoA + H+ in the mitochondrion. 2-isopropylmalate synthase (EC 2.3.3.13), encoded by LEU4. PMID 6090272.
- 2-oxoglutarate + L-valine ⇌ 3-methyl-2-oxobutanoate + L-glutamate in the mitochondrion. valine transaminase, mitochondiral (EC 2.6.1.42), encoded by BAT1. PMID 9748245.
- NAD + (2R,3S)-3-methylmalate → 2-oxobutanoate + CO2 + NADH in the cytoplasm. (2R,3S)-3-methylmalate:NAD+ oxidoreductase (EC 1.1.1.-, 1.1.1.85), no gene assigned. metabolites observed in metabolomics data (PR #156)

Subsystem: Valine, leucine and isoleucine metabolism